Lactobacillus kefiranofaciens strain ATCC 43761 (Tjmoutinho/Lactobacillus): Glycerophospholipid metabolism
Organism: Lactobacillus kefiranofaciens
9 reactions and 10 genes.
The model file names no subsystems; reactions are grouped by the subsystem or pathway that their identifiers have in BiGG, VMH, KEGG or MetaCyc, so a group may be only a fragment of its pathway.

reaction | equation | compartment | EC | gene rule | PMID
sn-Glycero-3-phosphocholine glycerophosphohydrolase | H2O + Glycerophosphocholine → H+ + Glycerol-3-phosphate + Choline | cytosol | 3.1.4.2, 3.1.4.46 | 267818_._5_._peg_._1327 or 267818_._5_._peg_._1667 or 267818_._5_._peg_._583 | -
sn-Glycerol-3-phosphate:NADP+ 2-oxidoreductase | NADP + Glycerol-3-phosphate ⇌ NADPH + H+ + Glycerone-phosphate | cytosol | 1.1.1.94 | 267818_._5_._peg_._2076 or 267818_._5_._peg_._2076 | -
sn-Glycerol-3-phosphate:NAD+ 2-oxidoreductase | NAD + Glycerol-3-phosphate ⇌ NADH + H+ + Glycerone-phosphate | cytosol | 1.1.1.8, 1.1.1.94 | 267818_._5_._peg_._2076 or 267818_._5_._peg_._2076 | -
Acyl-CoA:glycerone-phosphate O-acyltransferase | Glycerone-phosphate + Acyl-CoA ⇌ CoA + Acylglycerone phosphate | cytosol | 2.3.1.42 | 267818_._5_._peg_._983 | -
sn-Glycero-3-phosphoethanolamine glycerophosphohydrolase | H2O + Glycerophosphoethanolamine ⇌ H+ + Glycerol-3-phosphate + Aminoethanol | cytosol | 3.1.4.2, 3.1.4.46 | 267818_._5_._peg_._1327 or 267818_._5_._peg_._1667 or 267818_._5_._peg_._583 | -
CTP:sn-glycerol-3-phosphate cytidylyltransferase | CTP + Glycerol-3-phosphate ⇌ PPi + CDPglycerol | cytosol | 2.7.7.39 | 267818_._5_._peg_._1681 or 267818_._5_._peg_._529 | -
ethanolamine ammonia-lyase (acetaldehyde-forming) | Aminoethanol ⇌ NH3 + Acetaldehyde | cytosol | 4.3.1.7 | 267818_._5_._peg_._443 | -
ATP:choline phosphotransferase | ATP + Choline ⇌ ADP + H+ + Phosphocholine | cytosol | 2.7.1.32 | 267818_._5_._peg_._1038 | -
CTP:ethanolamine-phosphate cytidylyltransferase | CTP + Phosphoethanolamine ⇌ PPi + CDPethanolamine | cytosol | 2.7.7.14 | 267818_._5_._peg_._354 | -

Genes: 267818_._5_._peg_._443, 267818_._5_._peg_._2076, 267818_._5_._peg_._1327, 267818_._5_._peg_._1667, 267818_._5_._peg_._583, 267818_._5_._peg_._354, 267818_._5_._peg_._1038, 267818_._5_._peg_._983, 267818_._5_._peg_._1681, 267818_._5_._peg_._529